Nucleotide metabolism - Candidatus Bodocaedibacter vickermanii
KEGG pathway pbal01232
Organism: Candidatus Bodocaedibacter vickermanii (Prokaryotes > Bacteria > Alphaproteobacteria > Bodocaedibacter)
Genes are placed on KEGG's reference pathway by orthology. The organism may not use every step.
Only part of this genome's gene assignments is listed here.
Class: Pathway map

## Deoxyribonucleotide biosynthesis, ADP/GDP/CDP/UDP => dATP/dGTP/dCTP/dUTP (module M00053, complete in this genome)
1) ADP => dADP. dADP + Thioredoxin disulfide + H2O <=> Thioredoxin + ADP (R02017, EC 1.17.4.1). Catalysed by ribonucleoside-diphosphate reductase alpha chain: nrdZ (CPBP_00697); ribonucleoside-diphosphate reductase beta chain: nrdB (CPBP_00695).
2) dADP <=> dATP. ATP + dADP <=> ADP + dATP (R01137, EC 2.7.4.6). Catalysed by nucleoside-diphosphate kinase: ndk (CPBP_00819).
3) New starting compound: GDP => dGDP. dGDP + Thioredoxin disulfide + H2O <=> GDP + Thioredoxin (R02019, EC 1.17.4.1). Catalysed by ribonucleoside-diphosphate reductase alpha chain: nrdZ; ribonucleoside-diphosphate reductase beta chain: nrdB.
4) dGDP <=> dGTP. ATP + dGDP <=> ADP + dGTP (R01857, EC 2.7.4.6). Catalysed by nucleoside-diphosphate kinase: ndk.
5) New starting compound: CDP => dCDP. dCDP + Thioredoxin disulfide + H2O <=> Thioredoxin + CDP (R02024, EC 1.17.4.1). Catalysed by ribonucleoside-diphosphate reductase alpha chain: nrdZ; ribonucleoside-diphosphate reductase beta chain: nrdB.
6) dCDP <=> dCTP. ATP + dCDP <=> ADP + dCTP (R02326, EC 2.7.4.6). Catalysed by nucleoside-diphosphate kinase: ndk.
7) New starting compound: UDP <=> dUDP. dUDP + Thioredoxin disulfide + H2O <=> Thioredoxin + UDP (R02018, EC 1.17.4.1). Catalysed by ribonucleoside-diphosphate reductase alpha chain: nrdZ; ribonucleoside-diphosphate reductase beta chain: nrdB.
8) dUDP <=> dUTP. ATP + dUDP <=> ADP + dUTP (R02331, EC 2.7.4.6). Catalysed by nucleoside-diphosphate kinase: ndk.

## Pyrimidine deoxyribonucleotide biosynthesis, UDP => dTTP (module M00938, complete in this genome)
1) UDP <=> dUDP. Reaction R02018 (nrdZ, nrdB), as in step 7 of module M00053.
2) dUDP <=> dUTP. Reaction R02331 (ndk), as in step 8 of module M00053.
3) dUTP => dUMP. dUTP + H2O <=> dUMP + Diphosphate (R02100, EC 3.6.1.23). Catalysed by dUTP diphosphatase: dut (CPBP_00405).
4) dUMP => dTMP. 5,10-Methylenetetrahydrofolate + dUMP + NADPH + H+ <=> Tetrahydrofolate + dTMP + NADP+ (R06613, EC 2.1.1.148). Catalysed by thymidylate synthase (FAD): thyX (CPBP_00817).
5) dTMP => dTDP. ATP + dTMP <=> ADP + dTDP (R02094, EC 2.7.4.9). Catalysed by dTMP kinase: tmk (CPBP_00835).
6) dTDP <=> dTTP. ATP + dTDP <=> ADP + dTTP (R02093, EC 2.7.4.6). Catalysed by nucleoside-diphosphate kinase: ndk.

## Pyrimidine ribonucleotide biosynthesis, UMP => UDP/UTP,CDP/CTP (module M00052, partly present)
1) UMP <=> UDP. ATP + UMP <=> ADP + UDP (R00158, EC 2.7.4.22). Catalysed by uridylate kinase: pyrH (CPBP_00491).
2) UDP <=> UTP. ATP + UDP <=> ADP + UTP (R00156, EC 2.7.4.6). Catalysed by nucleoside-diphosphate kinase: ndk.
3) UTP => CTP. Reaction R00571 or R00573.
4) CTP <=> CDP. ATP + CDP <=> ADP + CTP (R00570, EC 2.7.4.6). Catalysed by nucleoside-diphosphate kinase: ndk.

## Adenine ribonucleotide biosynthesis, IMP => ADP,ATP (module M00049, partly present)
1) IMP => N6-(1,2-Dicarboxyethyl)-AMP. Reaction R01135.
2) N6-(1,2-Dicarboxyethyl)-AMP => AMP. Reaction R01083.
3) AMP <=> ADP. ATP + AMP <=> 2 ADP (R00127, EC 2.7.4.3). Catalysed by adenylate kinase: adk (CPBP_00099).
4) ADP <=> ATP. ATP + NDP <=> ADP + Nucleoside triphosphate (R00331, EC 2.7.4.6). Catalysed by nucleoside-diphosphate kinase: ndk.

## Guanine ribonucleotide biosynthesis, IMP => GDP,GTP (module M00050, partly present)
1) IMP => Xanthosine 5'-phosphate. Reaction R01130.
2) Xanthosine 5'-phosphate => GMP. Reaction R01230 or R01231.
3) GMP <=> GDP. ATP + GMP <=> ADP + GDP (R00332, EC 2.7.4.8). Catalysed by guanylate kinase: gmk (CPBP_01072).
4) GDP <=> GTP. ATP + GDP <=> ADP + GTP (R00330, EC 2.7.4.6). Catalysed by nucleoside-diphosphate kinase: ndk.

## Further reactions
Adenosine => Inosine. Adenosine + H2O <=> Inosine + Ammonia (R01560, EC 3.5.4.4). Catalysed by purine-nucleoside/S-methyl-5'-thioadenosine phosphorylase / adenosine deaminase: yfiH (CPBP_00350).
Inosine <=> Hypoxanthine. Inosine + Orthophosphate <=> Hypoxanthine + alpha-D-Ribose 1-phosphate (R01863, EC 2.4.2.1). Catalysed by purine-nucleoside/S-methyl-5'-thioadenosine phosphorylase / adenosine deaminase: yfiH.
Guanosine <=> Guanine. Guanosine + Orthophosphate <=> Guanine + alpha-D-Ribose 1-phosphate (R02147, EC 2.4.2.1). Catalysed by purine-nucleoside/S-methyl-5'-thioadenosine phosphorylase / adenosine deaminase: yfiH.
dGMP <=> dGDP. ATP + dGMP <=> ADP + dGDP (R02090, EC 2.7.4.8). Catalysed by guanylate kinase: gmk.
CMP <=> CDP. ATP + CMP <=> ADP + CDP (R00512, EC 2.7.4.25). Catalysed by CMP/dCMP kinase: cmk (CPBP_01016).
dUMP => dUDP. ATP + dUMP <=> ADP + dUDP (R02098, EC 2.7.4.9). Catalysed by dTMP kinase: tmk.
dCMP <=> dCDP. ATP + dCMP <=> ADP + dCDP (R01665, EC 2.7.4.25). Catalysed by CMP/dCMP kinase: cmk.
dCTP => dUTP. dCTP + H2O <=> dUTP + Ammonia (R02325, EC 3.5.4.13). Catalysed by dCTP deaminase: dcd (CPBP_00494).
dTTP => dTMP. dTTP + H2O <=> dTMP + Diphosphate (R11323, EC 3.6.1.-). Catalysed by nucleoside triphosphate pyrophosphatase: maf (CPBP_00385).
Adenosine <=> Adenine. Adenosine + Orthophosphate <=> Adenine + alpha-D-Ribose 1-phosphate (R01561, EC 2.4.2.1). Catalysed by purine-nucleoside/S-methyl-5'-thioadenosine phosphorylase / adenosine deaminase: yfiH.
UTP => UMP. UTP + H2O <=> UMP + Diphosphate (R00662, EC 3.6.1.-). Catalysed by nucleoside triphosphate pyrophosphatase: maf.
CTP => CMP. CTP + H2O <=> CMP + Diphosphate (R00515, EC 3.6.1.-). Catalysed by nucleoside triphosphate pyrophosphatase: maf.
dIDP <=> dITP. ATP + dIDP <=> ADP + dITP (R03530, EC 2.7.4.6). Catalysed by nucleoside-diphosphate kinase: ndk.
IDP <=> ITP. ATP + IDP <=> ADP + ITP (R00722, EC 2.7.4.6). Catalysed by nucleoside-diphosphate kinase: ndk.
dAMP <=> dADP. ATP + dAMP <=> ADP + dADP (R01547, EC 2.7.4.3). Catalysed by adenylate kinase: adk.

## Modules complete in this genome
Deoxyribonucleotide biosynthesis, ADP/GDP/CDP/UDP => dATP/dGTP/dCTP/dUTP (M00053)
Pyrimidine deoxyribonucleotide biosynthesis, UDP => dTTP (M00938)
